One subsystem of EMBL GEMs Slackia piriformis YIT 12062, a genome-scale metabolic model of Slackia piriformis YIT 12062: 15 reactions and 11 genes.
The model file names no subsystems; reactions are grouped by the subsystem or pathway that their identifiers have in BiGG, VMH, KEGG or MetaCyc, so a group may be only a fragment of its pathway.

1. Acetylglutamate kinase, EC 2.7.2.8
   N-Acetyl-L-glutamate + ATP → N-Acetyl-L-glutamyl 5-phosphate + ADP  (cytosol)
   Genes: argB

2. N-acetyl-g-glutamyl-phosphate reductase, EC 1.2.1.38
   N-Acetyl-L-glutamate 5-semialdehyde + NADP+ + Phosphate ⇌ N-Acetyl-L-glutamyl 5-phosphate + H+ + NADPH  (cytosol)
   Genes: WP_009139623.1

3. Acetylornithine transaminase, EC 2.6.1.11
   N2-Acetyl-L-ornithine + 2-Oxoglutarate ⇌ N-Acetyl-L-glutamate 5-semialdehyde + L-Glutamate  (cytosol)
   Genes: HMPREF9451_RS07095

4. Glutamate 5-kinase, EC 2.7.2.11
   ATP + L-Glutamate → ADP + L-Glutamate 5-phosphate  (cytosol)
   Genes: proB

5. Glutamate-5-semialdehyde dehydrogenase, EC 1.2.1.41
   L-Glutamate 5-phosphate + H+ + NADPH → L-Glutamate 5-semialdehyde + NADP+ + Phosphate  (cytosol)
   Genes: HMPREF9451_RS05025

6. L-glutamate 5-semialdehyde dehydratase (spontaneous)
   L-Glutamate 5-semialdehyde → 1-Pyrroline-5-carboxylate + H+ + H2O  (cytosol)
   Genes: none (spontaneous)

7. Pyrroline-5-carboxylate reductase, EC 1.5.1.2
   1-Pyrroline-5-carboxylate + 2 H+ + NADPH → NADP+ + L-Proline  (cytosol)
   Genes: proC

8. Glutamate 5 semialdehyde dehydrogenase, EC 1.2.1.41
   L-Glutamate 5-phosphate + H+ + NADH → L-Glutamate 5-semialdehyde + NAD+ + Phosphate  (cytosol)
   Genes: HMPREF9451_RS05025

9. Ornithine carbamoyltransferase, EC 2.1.3.3
   Carbamoyl phosphate + Ornithine ⇌ L-Citrulline + H+ + Phosphate  (cytosol)
   Genes: argF

10. Argininosuccinate synthase, EC 6.3.4.5
   L-Aspartate + ATP + L-Citrulline → AMP + N(omega)-(L-Arginino)succinate + H+ + Diphosphate  (cytosol)
   Genes: HMPREF9451_RS09200

11. Argininosuccinate lyase, EC 4.3.2.1
   N(omega)-(L-Arginino)succinate ⇌ L-Arginine + Fumarate  (cytosol)
   Genes: argH

12. Ornithine transaminase, EC 2.6.1.13
   2-Oxoglutarate + Ornithine → L-Glutamate + L-Glutamate 5-semialdehyde  (cytosol)
   Genes: HMPREF9451_RS07095

13. Putrescine Transaminase, EC 2.6.1.82
   2-Oxoglutarate + Putrescine → 4-Aminobutanal + L-Glutamate  (cytosol)

14. Aminobutyraldehyde dehydrogenase, EC 1.2.1.3
   4-Aminobutanal + H2O + NAD+ → 4-Aminobutanoate + 2 H+ + NADH  (cytosol)
   Genes: HMPREF9451_RS02485

15. 4-aminobutyrate transaminase, EC 2.6.1.19
   4-Aminobutanoate + 2-Oxoglutarate → L-Glutamate + Succinic semialdehyde  (cytosol)
   Genes: HMPREF9451_RS05185

Genes: HMPREF9451_RS05185, HMPREF9451_RS02485, argB, HMPREF9451_RS07095, WP_009139623.1, argH, HMPREF9451_RS09200, HMPREF9451_RS05025, proB, argF, proC

Subsystem: Arginine and proline metabolism